UDP-N-acetylmuramoyl-pentapeptide biosynthesis II (lysine-containing) in an organism or community that the file does not name
Subsystem of BV (cumbof/muODE), a genome-scale metabolic model of an organism or community that the file does not name. It holds 11 reactions and 7 genes.

1. Phosphoenolpyruvate:UDP-N-acetyl-D-glucosamine 1-carboxyvinyl-transferase (rxn00461_c0), EC 2.5.1.7
   Phosphoenolpyruvate + UDP-N-acetylglucosamine → Phosphate + UDP-N-acetylglucosamine enolpyruvate  (cytosol)
   Genes: CP000139_1_1677

2. UDP-N-acetylmuramate:NADP+ oxidoreductase (rxn02284_c0), EC 1.3.1.98
   H+ + NADH + UDP-N-acetylglucosamine enolpyruvate → NAD + UDP-MurNAc  (cytosol)
   Genes: CP000139_1_2255

3. UDP-N-acetylmuramate:L-alanine ligase (ADP-forming) (rxn02286_c0), EC 6.3.2.8
   ATP + L-Alanine + UDP-MurNAc → H+ + Phosphate + ADP + UDP-N-acetylmuramoyl-L-alanine  (cytosol)
   Genes: CP000139_1_1421

4. UDP-N-acetylmuramoyl-L-alanine:D-glutamate ligase(ADP-forming) (rxn02008_c0), EC 6.3.2.9
   ATP + D-Glutamate + UDP-N-acetylmuramoyl-L-alanine → H+ + Phosphate + ADP + UDP-N-acetylmuramoyl-L-alanyl-D-glutamate  (cytosol)
   Genes: CP000139_1_1424

5. UDP-N-acetylmuramoyl-L-alanyl-D-glutamate:L-lysine gamma-ligase (ADP-forming) (rxn02009_c0), EC 6.3.2.7
   ATP + L-Lysine + UDP-N-acetylmuramoyl-L-alanyl-D-glutamate → H+ + Phosphate + ADP + UDP-N-acetylmuramoyl-L-alanyl-D-glutamyl-L-lysine  (cytosol)
   Genes: CP000139_1_1426

6. UDP-N-acetylmuramoyl-L-alanyl-D-glutamyl-L-lysine:alanyl-D-alanine ligase (ADP-forming) (rxn03140_c0), EC 6.3.2.10
   ATP + Ala-Ala + UDP-N-acetylmuramoyl-L-alanyl-D-glutamyl-L-lysine → H+ + Phosphate + ADP + UDP-N-acetylmuramoyl-L-alanyl-D-glutamyl-L-lysyl-D-alanyl-D-alanine  (cytosol)
   Genes: CP000139_1_530

7. UDP-N-acetylmuramoyl-L-alanyl-D-glutamate:L-lysine ligase (rxn02010_c0), EC 6.3.2.7
   ATP + L-Lysine + UDP-N-acetylmuramoyl-L-alanyl-D-glutamate → H+ + Phosphate + ADP + UDP-N-acetylmuramoyl-L-alanyl-gamma-D-glutamyl-L-lysine  (cytosol)
   Genes: CP000139_1_1426

8. UDP-N-acetylmuramoyl-L-alanyl-D-glutamyl-L-lysine:alanyl-D-alanine (rxn03141_c0), EC 6.3.2.10
   ATP + Ala-Ala + UDP-N-acetylmuramoyl-L-alanyl-gamma-D-glutamyl-L-lysine → H+ + Phosphate + ADP + UDPMurAc(oyl-L-Ala-D-gamma-Glu-L-Lys-D-Ala-D-Ala)  (cytosol)
   Genes: CP000139_1_530

9. UDP-N-acetylmuramate:NADP+ oxidoreductase (rxn02285_c0), EC 1.3.1.98
   H+ + NADPH + UDP-N-acetylglucosamine enolpyruvate → NADP + UDP-MurNAc  (cytosol)
   Genes: CP000139_1_2255

10. D-AlanineD-Alanine ligase (ADP-forming) (rxn00851_c0), EC 6.3.2.4
   ATP + 2 D-Alanine → H+ + Phosphate + ADP + Ala-Ala  (cytosol)
   Genes: CP000139_1_562

11. UDP-N-acetylmuramoyl-L-alanyl-D-glutamyl-meso-2,6-diaminoheptanedioate:D-alanyl-D-alanine ligase(ADP-forming) (rxn03164_c0), EC 6.3.2.10
   ATP + Ala-Ala + UDP-N-acetylmuramoyl-L-alanyl-D-gamma-glutamyl-meso-2-6-diaminopimelate → H+ + Phosphate + ADP + UDP-N-acetylmuramoyl-L-alanyl-D-glutamyl-6-carboxy-L-lysyl-D-alanyl- D-alanine  (cytosol)
   Genes: CP000139_1_530